bile acid 7alpha-dehydroxylation in an organism or community that the file does not name
Subsystem of SRR22360815_bin.18 (ParkinsonLab/Chicken_microbiome), a genome-scale metabolic model of an organism or community that the file does not name. It holds 8 reactions and 3 genes.
The model file names no subsystems; reactions are grouped by the subsystem or pathway that their identifiers have in BiGG, VMH, KEGG or MetaCyc, so a group may be only a fragment of its pathway.

1. 3alpha-Hydroxy-5beta-cholanate:NAD+ oxidoreductase (rxn02890_c0), EC 1.1.1.52
   NAD + Lithocholate <-> H+ + NADH + 3-Oxo-5beta-cholanate  (cytosol)
   Genes: k141_119341_2341_854 or k141_7513_7382_8113
   KEGG R04139; MetaNetX MNXR108682

2. 3,7,12-trioxo-5beta-cholanate dehydrogenase (rxn21854_c0), EC 1.1.1.52
   NAD + Cholate <-> H+ + NADH + (5beta,7alpha,12alpha)-7,12-dihydroxy-3-oxocholan-24-oate  (cytosol)
   Genes: k141_119341_2341_854 or k141_7513_7382_8113

3. BAIAEUBSP-RXN (rxn36658_c0), EC 1.1.1.395
   NAD + Choloyl-CoA <-> 2 H+ + NADH + 3-dehydrocholoyl-CoA  (cytosol)
   Genes: k141_7513_7382_8113

4. rxn43871_c0, EC 1.3.1.114
   H+ + NADH + 12-alpha-hydroxy-3 oxochol-4-enoate -> NAD + (5beta,12alpha)-12-hydroxy-3-oxocholan-24-oate  (cytosol)
   Genes: k141_101798_1275_142

5. 3alpha-hydroxycholanate dehydrogenase (NAD+) utilizing DCA (rxn45097_c0), EC 1.1.1.52
   NAD + Deoxycholate <-> H+ + NADH + (5beta,12alpha)-12-hydroxy-3-oxocholan-24-oate  (cytosol)
   Genes: k141_119341_2341_854 or k141_7513_7382_8113

6. 3-hydroxy bile acid-CoA-ester 3-dehydrogenase (rxn46416_c0), EC 1.1.1.395
   NAD + Chenodeoxycholoyl-CoA <-> 2 H+ + NADH + 3-dehydrochenodeoxycholoyl-CoA  (cytosol)
   Genes: k141_7513_7382_8113

7. 3-alpha hydroxysteroid dehydrogenase, NAD+ dependent (rxn90075_c0), EC 1.1.1.52
   NAD [cytosol] + Cholate [extracellular space] <-> H+ [cytosol] + NADH [cytosol] + (5beta,7alpha,12alpha)-7,12-dihydroxy-3-oxocholan-24-oate [extracellular space]
   Genes: k141_119341_2341_854 or k141_7513_7382_8113

8. 3-dehydro-bile acid Δ4,6-reductase (rxn90082_c0), EC 1.3.1.114
   H+ + NADH + 3-oxochol-4-en-24-oate-c0 -> NAD + 3-Oxo-5beta-cholanate  (cytosol)
   Genes: k141_101798_1275_142